One subsystem of AGORA2 Escherichia coli 179100, a genome-scale metabolic model of Escherichia coli 179100, version 2.01: 26 reactions and 41 genes.

1. aconitase (half-reaction A, Citrate hydro-lyase), EC 4.2.1.3
   Citrate ⇌ cis-Aconitate + H2O  (cytosol)
   Genes: EC179100_RS23830 or (EC179100_RS17465 and EC179100_RS17465)
   MetaNetX MNXR443

2. aconitase (half-reaction B, Isocitrate hydro-lyase), EC 4.2.1.3
   cis-Aconitate + H2O ⇌ Isocitrate  (cytosol)
   Genes: EC179100_RS23830 or (EC179100_RS17465 and EC179100_RS17465)
   MetaNetX MNXR30609

3. isocitrate dehydrogenase NAD irreversible
   Isocitrate + NAD+ → 2-Oxoglutarate + CO2 + NADH  (cytosol)

4. 2-oxoglutarate dehydrogenase, EC 1.2.4.2
   2-Oxoglutarate + H+ + Thiamine diphosphate → 3-Carboxy-1-hydroxypropyl-ThPP + CO2  (cytosol)
   Genes: 1125652.3.112_13.peg or 1125652.3.730_11.peg or 1125652.3.731_12.peg
   MetaNetX MNXR70375

5. 3-Carboxy-1-hydroxypropyl-ThPP:lipoamide, EC 1.2.4.2
   3-Carboxy-1-hydroxypropyl-ThPP + lipoamide ⇌ S-Succinyldihydrolipoamide + Thiamine diphosphate  (cytosol)
   Genes: 1125652.3.112_13.peg or 1125652.3.730_11.peg or 1125652.3.731_12.peg
   MetaNetX MNXR79613

6. Isocitrate Dehydrogenase (NADP), EC 1.1.1.42
   Isocitrate + NADP+ → 2-Oxoglutarate + CO2 + NADPH  (cytosol)
   Genes: 1125652.3.1354_7.peg or 1125652.3.1376_7.peg

7. Isocitrate lyase, EC 4.1.3.1
   Isocitrate → glyoxylate + Succinate  (cytosol)
   Genes: 1125652.3.4505_41.peg
   MetaNetX MNXR31733

8. succinate dehydrogenase
   FAD + Succinate → FADH2 + Fumarate  (cytosol)

9. fumarate reductase, EC 1.3.99.1
   Fumarate + Menaquinol 8 → Menaquinone 8 + Succinate  (cytosol)
   Genes: 1125652.3.4727_22.peg or 1125652.3.4729_24.peg or 1125652.3.4730_26.peg
   MetaNetX MNXR26704

10. Malate dehydrogenase (menaquinone 8 as acceptor), EC 1.1.5.4
   L-malate + Menaquinone 8 → Menaquinol 8 + Oxaloacetate  (cytosol)
   Genes: 1125652.3.2447_40.peg
   MetaNetX MNXR26688

11. Malate Dehydrogenase, EC 1.1.1.299, 1.1.1.37
   L-malate + NAD+ ⇌ H+ + NADH + Oxaloacetate  (cytosol)
   Genes: 1125652.3.3683_38.peg or 1125652.3.888_38.peg
   Rhea 21435; KEGG R00342; MetaNetX MNXR101439

12. ITP oxaloacetate carboxy lyase adding ITP phosphoenolpyruvate forming, irreversible
   ITP(3-) + Oxaloacetate → CO2 + IDP(3-) + Phosphoenolpyruvate  (cytosol)
   Genes: EC179100_RS05760 or WP_001402644.1

13. Oxaloacetate synthase, reversible, EC 2.3.3.1, 2.3.3.3, 4.1.3.7
   Citrate + CoA + H+ ⇌ Acetyl-CoA + H2O + Oxaloacetate  (cytosol)
   Genes: 1125652.3.724.peg
   MetaNetX MNXR1298

14. phosphoenolpyruvate carboxykinase, EC 4.1.1.49
   ATP + Oxaloacetate → ADP + CO2 + Phosphoenolpyruvate  (cytosol)
   Genes: EC179100_RS06980

15. succinate dehydrogenase (irreversible) (menaquinone8)
   Menaquinone 8 + Succinate → Fumarate + Menaquinol 8  (cytosol)
   Genes: 1125652.3.726_29.peg or 1125652.3.727_33.peg or 1125652.3.728_27.peg

16. fumarate reductase, EC 1.3.99.1
   2-Demethylmenaquinol 8 + Fumarate → 2-Demethylmenaquinone 8 + Succinate  (cytosol)
   Genes: 1125652.3.4727_22.peg or 1125652.3.4729_24.peg or 1125652.3.4730_26.peg
   MetaNetX MNXR69006

17. succinate dehydrogenase (irreversible), EC 1.3.5.2
   Ubiquinone-8 + Succinate → Fumarate + Ubiquinol-8  (cytosol)
   Genes: 1125652.3.726_29.peg or 1125652.3.727_33.peg or 1125652.3.728_27.peg
   MetaNetX MNXR69008

18. fumarate reductase, EC 1.3.99.1
   Fumarate + Ubiquinol-8 → Ubiquinone-8 + Succinate  (cytosol)

19. succinyl-CoA synthetase (ADP-forming), EC 6.2.1.5
   ATP + CoA + Succinate ⇌ ADP + phosphate + Succinyl-CoA  (cytosol)
   Genes: 1125652.3.732_21.peg or 1125652.3.733_20.peg
   MetaNetX MNXR4958

20. succinyl-CoA:enzyme N6-(dihydrolipoyl)lysine S-succinyltransferase, irreversible
   dihydrolipoamide + Succinyl-CoA → S-Succinyldihydrolipoamide + CoA  (cytosol)
   Genes: 1125652.3.112_13.peg or 1125652.3.730_11.peg or 1125652.3.731_12.peg

21. Fumarase, EC 4.2.1.2
   Fumarate + H2O ⇌ L-malate  (cytosol)
   Genes: 1125652.3.1830_36.peg or 1125652.3.1831_34.peg or 1125652.3.4662_35.peg or 1125652.3.4746_36.peg
   Rhea 12463; KEGG R01082; MetaNetX MNXR99705

22. (S)-Malate:FAD oxidoreductase, irreversible
   FAD + L-malate → FADH2 + Oxaloacetate  (cytosol)
   Genes: EC179100_RS13150 or WP_000758074.1

23. Malate dehydrogenase (ubiquinone 8 as acceptor), EC 1.1.5.4
   L-malate + Ubiquinone-8 → Oxaloacetate + Ubiquinol-8  (cytosol)
   Genes: 1125652.3.2447_40.peg
   MetaNetX MNXR69427

24. malic enzyme (NAD), EC 1.1.1.38
   L-malate + NAD+ → CO2 + NADH + Pyruvate  (cytosol)
   Genes: EC179100_RS16525 or WP_000433475.1
   MetaNetX MNXR3470

25. Citrate Lyase, EC 4.1.3.6
   Citrate → Acetate + Oxaloacetate  (cytosol)
   Genes: EC179100_RS21505 or EC179100_RS21510 or EC179100_RS21500
   Rhea 10763; KEGG R00362; MetaNetX MNXR96731

26. succinate dehyrdogenase, EC 1.3.99.1
   FADH2 + Ubiquinone-8 ⇌ FAD + Ubiquinol-8  (cytosol)
   Genes: ((EC179100_RS20940 or EC179100_RS02735 or WP_001504005.1) and (EC179100_RS02730 or EC179100_RS20935)) or EC179100_RS0124685 or EC179100_RS20945
   MetaNetX MNXR84240

Subsystem: Citric acid cycle